1236608.7 (emmamglass/PATHGENN): Chloroalkane and chloroalkene degradation
Organism: Moraxella catarrhalis BBH18
7 reactions and 8 genes.
The model file names no subsystems; reactions are grouped by the subsystem or pathway that their identifiers have in BiGG, VMH, KEGG or MetaCyc, so a group may be only a fragment of its pathway.
Gene identifiers with a prefix, such as pdu:PDUR_13315, appear to be sequence matches in KEGG and can belong to other species.

1. Reduced Ferredoxin:Acetylene Oxidoreductase (Atp-Hydrolysing), EC 1.18.6.1
   Ethyne + H2O + ATP + H+ + Reducedferredoxin <=> Ethylene + ADP + Phosphate + Oxidizedferredoxin  (cytosol)
   Genes: pdu:PDUR_13315 or dku:Desku_2205 or cbe:Cbei_1999

2. Chloroacetaldehyde:NAD+ oxidoreductase, EC 1.2.1.-, 1.2.1.3
   2-Chloroethanal + H2O + NAD <=> Chloroacetic acid + NADH + 2 H+  (cytosol)
   Genes: sld:T261_0279

3. cis-1,3-Dichloropropene chlorohydrolase, EC 3.8.1.5
   cis-1,3-Dichloropropene + H2O <=> H+ + Cl- + cis-3-Chloro-2-propene-1-ol  (cytosol)
   Genes: dia:Dtpsy_1592

4. 1,2-Dichloroethane halidohydrolase, EC 3.8.1.5
   Dutch liquid + H2O <=> 2-Chloroethanol + H+ + Cl-  (cytosol)
   Genes: dia:Dtpsy_1592

5. trans-1,3-Dichloropropene chlorohydrolase, EC 3.8.1.5
   trans-1,3-Dichloropropene + H2O <=> trans-3-Chloro-2-propene-1-ol + H+ + Cl-  (cytosol)
   Genes: dia:Dtpsy_1592

6. cis-3-Chloro-2-propene-1-ol:NAD+ oxidoreductase, EC 1.1.1.1
   cis-3-Chloro-2-propene-1-ol + NAD <=> cis-3-Chloroallyl aldehyde + NADH + H+  (cytosol)
   Genes: bmu:Bmul_5179 or mct:MCR_0444 or ptb:DER53_04130

7. rxn06890, EC 1.2.1.3
   H2O + cis-3-Chloroallyl aldehyde => cis-3-Chloroacrylic acid + 3 H+  (cytosol)
   Genes: sld:T261_0279